AGORA2 Staphylococcus aureus subsp aureus VH60: Thiamine metabolism
Organism: Staphylococcus aureus subsp aureus VH60
12 reactions and 9 genes.

1. 4-amino-5-hydroxymethyl-2-methylpyrimidine synthetase
   5-amino-1-(5-phospho-D-ribosyl)imidazole + H2O -> 4-Amino-5-hydroxymethyl-2-methylpyrimidine + glycolaldehyde + 0.5 O2 + phosphate  (cytosol)

2. hydroxymethylpyrimidine kinase (ATP), EC 2.7.1.49
   4-Amino-5-hydroxymethyl-2-methylpyrimidine + ATP -> 4-Amino-2-methyl-5-phosphomethylpyrimidine + ADP + H+  (cytosol)
   Genes: B705_RS0103280

3. phosphomethylpyrimidine kinase, EC 2.7.4.7
   4-Amino-2-methyl-5-phosphomethylpyrimidine + ATP -> 2-Methyl-4-amino-5-hydroxymethylpyrimidine diphosphate + ADP  (cytosol)
   Genes: 1226740.3.588_18.peg

4. thiamine-phosphate diphosphorylase, EC 2.5.1.3
   2-Methyl-4-amino-5-hydroxymethylpyrimidine diphosphate + 4-Methyl-5-(2-phosphoethyl)-thiazole + H+ -> Diphosphate + Thiamin monophosphate  (cytosol)
   Genes: B705_RS0103270

5. Thiamin Phosphatase, EC 3.1.3.1, 3.1.3.100, 3.1.3.2
   H2O + Thiamin monophosphate -> phosphate + Thiamin  (cytosol)

6. Thiamin Pyrophosphokinase (Ec 2.7.6.2)
   ATP + Thiamin -> AMP + H+ + Thiamine diphosphate  (cytosol)
   Genes: B705_RS0112890

7. thiaminase, EC 3.5.99.2
   H2O + Thiamin -> 4-Amino-5-hydroxymethyl-2-methylpyrimidine + 4-Methyl-5-(2-hydroxyethyl)-thiazole + H+  (cytosol)
   Genes: B705_RS0103285

8. hydroxyethylthiazole kinase, EC 2.7.1.50
   4-Methyl-5-(2-hydroxyethyl)-thiazole + ATP -> 4-Methyl-5-(2-phosphoethyl)-thiazole + ADP + H+  (cytosol)
   Genes: B705_RS0103275

9. Thiamine-phosphate diphosphorylase
   2-Methyl-4-amino-5-hydroxymethylpyrimidine diphosphate + 4-Methyl-5-[2-(phosphonooxy)ethyl]-1,3-thiazole-2-carboxylate + 2 H+ <-> CO2 + Diphosphate + Thiamin monophosphate  (cytosol)
   Genes: 1226740.3.586_5.peg

10. 4-amino-2-methyl-5-phosphomethylpyrimidine synthetase
   5-amino-1-(5-phospho-D-ribosyl)imidazole + H2O + NAD+ -> 4-Amino-2-methyl-5-phosphomethylpyrimidine + 2 Formate + 3 H+ + NADH  (cytosol)

11. tRNA uracil 4-sulfurtransferase
   Adenylyl-[ThiS protein] + S-sulfanylcysteine-[IscS protein] + NADPH <-> AMP + HS-[IscS protein] + NADP+ + Thiocarboxy-[ThiS protein]  (cytosol)
   Genes: 1226740.3.2234_21.peg

12. thiazole phosphate synthesis
   ATP + L-cysteine + 1-deoxy-D-xylulose 5-phosphate + L-tyrosine -> 4-Hydroxy-benzyl alcohol + 4-Methyl-5-(2-phosphoethyl)-thiazole + L-alanine + AMP + CO2 + H2O + H+ + Diphosphate  (cytosol)
   Genes: unknown genes and B705_RS0111110

Genes: B705_RS0103275, B705_RS0103280, 1226740.3.588_18.peg, 1226740.3.2234_21.peg, B705_RS0111110, B705_RS0112890, B705_RS0103285, B705_RS0103270, 1226740.3.586_5.peg